A KEGG organism pathway
Organism: Synechococcus sp. NIES-970 (Prokaryotes > Bacteria > Cyanobacteriota > Picosynechococcus)
The steps and any description are KEGG's general ones. This genome's genes are matched to them by orthology.

Genes:
- NIES970_16740: hypothetical protein [K03666]
- trpE (NIES970_12180): anthranilate synthetase alpha-subunit [K01657; EC 4.1.3.27]
- NIES970_04920: anthranilate synthase component II [K01658; EC 4.1.3.27]
- NIES970_26750: phenazine biosynthesis protein, PhzF family [K06998; EC 5.3.3.17]
- NIES970_08730: periplasmic binding protein of ABC transporter [K02055]
- NIES970_22880: branched-chain amino acid ABC transporter periplasmic amino acid-binding protein [K01999]
- NIES970_15780: permease protein of branched-chain amino acid ABC transporter [K01997]
- NIES970_15770: permease protein of branched-chain amino acid ABC transporter [K01998]
- NIES970_02200: ABC transporter family protein [K01995]
- NIES970_02190: ABC transporter family protein [K01996]
- fadD (NIES970_00370): long-chain-fatty-acid CoA ligase [K01897; EC 6.2.1.3]
- NIES970_17750: transcriptional regulator [K10914]
- NIES970_21090: transcriptional regulator with cyclic nucleotide binding domain protein [K10914]
- ribD (NIES970_16950): riboflavin biosynthesis protein RibD [K11752; EC 3.5.4.26, 1.1.1.193]
- NIES970_07920: extracellular solute-binding protein [K02035]
- NIES970_20930: putative bacterial extracellular solute-binding protein [K02035]
- ddpA (NIES970_02780): ABC-type didpeptide transport, periplasmic binding protein [K02035]
- NIES970_07050: permease protein of ABC transporter [K02033]
- NIES970_15980: binding-protein-dependent transport systems inner membrane protein [K02033]
- NIES970_21230: OppB in a binding protein-dependent transport system [K02033]
- NIES970_11360: ABC transporter permease protein [K02034]
- NIES970_22460: permease protein of ABC transporter [K02034]
- appC (NIES970_16860): oligopeptide transport system permease protein [K02034]
- NIES970_21310: ABC transporter family protein [K02031, K02032]
- NIES970_02010: ABC transporter, ATP-binding protein [K02031, K02032]
- yidC (NIES970_10080): inner membrane protein YidC/OxaA [K03217]
- secE (NIES970_09500): preprotein translocase, SecE subunit [K03073]
- secG (NIES970_23680): preprotein translocase, SecG subunit [K03075]
- secY (NIES970_09340): preprotein translocase SecY subunit [K03076]
- secA (NIES970_13820): preprotein translocase, SecA subunit [K03070; EC 7.4.2.8]
- ftsY (NIES970_23870): signal recognition particle-docking protein [K03110]
- ffh (NIES970_25330): signal recognition particle protein [K03106; EC 3.6.5.4]

Compounds on the reference map, across all species:
Oxygen; Orthophosphate; Sulfate; Succinate semialdehyde; 4-Aminobutanoate; L-Noradrenaline; L-Adrenaline; L-Fucose; N-Butyryl-L-homoserine lactone; N-(3-Oxooctanoyl)homoserine lactone; N-Heptanoylhomoserine lactone; N-(3-Hydroxy-7-cis-tetradecenoyl)homoserine lactone; 2-Heptyl-3-hydroxy-quinolone; AI-2; 3',5'-Cyclic diGMP; CAI-1; N-Acyl-L-homoserine lactone; cis-11-Methyl-2-dodecenoic acid; 2-Heptyl-4(1H)-quinolone; N-(4-Coumaroyl)-L-homoserine lactone; (4S)-4-Hydroxy-5-phosphooxypentane-2,3-dione; N-(3-Hydroxybutanoyl)-L-homoserine lactone; N-Hexanoyl-L-homoserine lactone; N-(3-Oxohexanoyl)-L-homoserine lactone; N-Octanoyl-L-homoserine lactone; N-3-Hydroxyoctanoyl-L-homoserine lactone; N-3-Oxo-dodecanoyl-L-homoserine lactone; cis-2-Dodecenoic acid; AIP-1; CSP; CSP; Blp; SHP2; SHP3; cCF10; iCF10; cAD1; iAD1; ComX pheromone; PhrA pentapeptide; PhrC pentapeptide; PhrE pentapeptide; PhrF pentapeptide; PhrG pentapeptide; PhrH pentapeptide; PhrK pentapeptide; NprX peptide; PapR peptide; AIP-2; AIP-3; AIP-4; AgrD peptide; AgrD1 peptide; GBAP; R-THMF

This pathway is Quorum sensing - Synechococcus sp. NIES-970.
KEGG pathway synn02024
Class: Cellular Processes > Cellular community - prokaryotes

Quorum sensing (QS) is a regulatory system that allows bacteria to share information about cell density and adjust gene expression accordingly. All QS bacteria produce and release chemical signal molecules called autoinducers (AIs) that increase in concentration as a function of cell density. The most commonly studied AIs belong to one of the following three categories: acylated homoserine lactones, also referred to as AI-1, used by Gram-negative bacteria; peptide signals, used by Gram-positive bacteria; and AI-2, used by both Gram-negative and Gram-positive bacteria. QS can be divided into at least 4 steps: production of AIs by the bacterial cell; release of AIs, either actively or passively, into the surrounding environment; recognition of AIs by specific receptors; and leading to changes in gene regulation once they exceed a threshold concentration. The processes controlled by QS include virulence, competence, conjugation, antibiotic production, motility, sporulation, and biofilm formation.

Related pathways:
- Phenazine biosynthesis
